Cardiolipin Biosynthesis CL(13:0/i-16:0/a-21:0/22:0) (SMP0198137)

Organism: Homo sapiens
Category: Metabolite Pathway / Metabolic

Description
Cardiolipin (CL) is an important component of the inner mitochondrial membrane where it constitutes about 20% of the total lipid composition. It is essential for the optimal function of numerous enzymes that are involved in mitochondrial energy metabolism (Wikipedia). Cardiolipin biosynthesis occurs mainly in the mitochondria, but there also exists an alternative synthesis route for CDP-diacylglycerol that takes place in the endoplasmic reticulum. This second route may supplement this pathway. All membrane-localized enzymes are coloured dark green in the image. First, dihydroxyacetone phosphate (or glycerone phosphate) from glycolysis is used by the cytosolic enzyme glycerol-3-phosphate dehydrogenase [NAD(+)] to synthesize sn-glycerol 3-phosphate. Second, the mitochondrial outer membrane enzyme glycerol-3-phosphate acyltransferase esterifies an acyl-group to the sn-1 position of sn-glycerol 3-phosphate to form 1-acyl-sn-glycerol 3-phosphate (lysophosphatidic acid or LPA). Third, the enzyme 1-acyl-sn-glycerol-3-phosphate acyltransferase converts LPA into phosphatidic acid (PA or 1,2-diacyl-sn-glycerol 3-phosphate) by esterifying an acyl-group to the sn-2 position of the glycerol backbone. PA is then transferred to the inner mitochondrial membrane to continue cardiolipin synthesis. Fourth, magnesium-dependent phosphatidate cytidylyltransferase catalyzes the conversion of PA into CDP-diacylglycerol. Fifth, CDP-diacylglycerol--glycerol-3-phosphate 3-phosphatidyltransferase synthesizes phosphatidylglycerophosphate (PGP). Sixth, phosphatidylglycerophosphatase and protein-tyrosine phosphatase dephosphorylates PGP to form phosphatidylglycerol (PG). Last, cardiolipin synthase catalyzes the synthesis of cardiolipin by transferring a phosphatidyl group from a second CDP-diacylglycerol to PG. It requires a divalent metal cation cofactor.

References
PMID 16678169, PMID 21173190, PMID 22409430, PMID 16460752, PMID 24549054, PMID 7772607, PMID 14702039, PMID 17974005